AGORA2 Pseudomonas aeruginosa LCT PA102: Squalene and cholesterol synthesis
Organism: Pseudomonas aeruginosa LCT PA102
3 reactions and 5 genes.
Reactions are grouped by the subsystem they have in other AGORA2 strains.

1. Diphosphomevalonate Decarboxylase, Cytosol (DPMVDc)
   (R)-5-Diphosphomevalonate + ATP -> ADP + CO2 + Isopentenyl diphosphate + phosphate  (cytoplasm)
   Genes: WP_003103698.1

2. (2E,6E)-farnesyl-diphosphate diphosphate-lyase(alpha-farnesene-forming) (FDPDPL)
   Farnesyl diphosphate <-> alpha-Farnesene + Diphosphate  (cytoplasm)
   Genes: W7O_RS0103515 or WP_003087653.1

3. Mevalonate Kinase (ATP) Cytosol (MEVK1c)
   ATP + (R)-mevalonate -> (R)-5-phosphonatomevalonate(3-) + ADP + H+  (cytoplasm)
   Genes: W7O_RS0131100 or WP_016561907.1